Pathway: Glycerolipid metabolism - Flavobacterium psychrophilum JIP02/86
KEGG pathway fps00561
Organism: Flavobacterium psychrophilum JIP02/86 (Prokaryotes > Bacteria > Bacteroidota > Flavobacterium)
Genes are placed on KEGG's reference pathway by orthology. The organism may not use every step.
Class: Metabolism > Lipid metabolism

Reactions:
* 1-Acyl-sn-glycerol 3-phosphate => Phosphatidate. Phosphatidate + CoA <=> 1-Acyl-sn-glycerol 3-phosphate + Acyl-CoA (R02241, EC 2.3.1.51). Catalysed by 1-acyl-sn-glycerol-3-phosphate acyltransferase: FP2246, plsC (FP0052).
* 1,2-Diacyl-sn-glycerol => Phosphatidate. ATP + 1,2-Diacyl-sn-glycerol <=> ADP + Phosphatidate (R02240, EC 2.7.1.107). Catalysed by diacylglycerol kinase (ATP): dgkA (FP1593).
* D-Glyceraldehyde <=> D-Glycerate. D-Glyceraldehyde + NAD+ + H2O <=> D-Glycerate + NADH + H+ (R01752, EC 1.2.1.3). Catalysed by aldehyde dehydrogenase (NAD+): aldH (FP0888).
